One subsystem of AGORA2 Lactobacillus iners AB 1, a genome-scale metabolic model of Lactobacillus iners AB 1, version 2.01: 10 reactions and 11 genes.
Reactions are grouped by the subsystem they have in other AGORA2 strains.

1. NAD Kinase, EC 2.7.1.23
   ATP + Nicotinamide adenine dinucleotide => ADP + proton + Nicotinamide adenine dinucleotide phosphate  (cytoplasm)
   Genes: G6Z82_RS05220 or LINAB1_RS0100765

2. NAD kinase (dTTP), EC 2.7.1.23
   dTTP + Nicotinamide adenine dinucleotide => dTDP + proton + Nicotinamide adenine dinucleotide phosphate  (cytoplasm)
   Genes: LINAB1_RS0100765 or G6Z82_RS05220

3. nicotinamide-nucleotide adenylyltransferase, EC 2.7.7.1, 2.7.7.18
   ATP + proton + NMN => Nicotinamide adenine dinucleotide + Diphosphate  (cytoplasm)
   Genes: LINAB1_RS0104410

4. NMN phosphatase, EC 3.1.3.2
   ADP + proton + NMN => ATP + N-Ribosylnicotinamide  (cytoplasm)
   Genes: LINAB1_RS0105575

5. nicotinamidase, EC 3.5.1.19
   Water + Nicotinamide => Nicotinate + Ammonium  (cytoplasm)
   Genes: LINAB1_RS0103465

6. NAPRTase, EC 2.4.2.11
   proton + Nicotinate + 5-Phospho-alpha-D-ribose 1-diphosphate => Nicotinate D-ribonucleotide + Diphosphate  (cytoplasm)
   Genes: WP_006729617.1 or LINAB1_RS0100415

7. Nicotinate-Nucleotide Adenylyltransferase, EC 2.7.7.1, 2.7.7.18
   ATP + proton + Nicotinate D-ribonucleotide => Deamino-NAD+ + Diphosphate  (cytoplasm)
   Genes: 713605.5.840.peg

8. NAD synthase (nh3), EC 6.3.1.5, 6.3.5.1
   ATP + Deamino-NAD+ + Ammonium => AMP + proton + Nicotinamide adenine dinucleotide + Diphosphate  (cytoplasm)
   Genes: 713605.5.72.peg

9. Nicotinate-nucleotide dimethylbenzimidazole phosphoribosyltransferase, EC 2.4.2.21
   5,6-Dimethylbenzimidazole + Nicotinate D-ribonucleotide => N1-(5-Phospho-alpha-D-ribosyl)-5,6-dimethylbenzimidazole + proton + Nicotinate  (cytoplasm)

10. NADH peroxidase
   Hydrogen peroxide + proton + Nicotinamide adenine dinucleotide - reduced => 2 Water + Nicotinamide adenine dinucleotide  (cytoplasm)
   Genes: LINAB1_RS0104215 or LINAB1_RS0101645 or LINAB1_RS0104215 or LINAB1_RS0101645

Subsystem: NAD metabolism